Fructose and mannose metabolism in Lacticaseibacillus paracasei subsp. paracasei Lpp227
Subsystem of Lactobacillus paracasei subsp. paracasei Lpp227 (Tjmoutinho/Lactobacillus), a genome-scale metabolic model of Lacticaseibacillus paracasei subsp. paracasei Lpp227. It holds 8 reactions and 12 genes.
The model file names no subsystems; reactions are grouped by the subsystem or pathway that their identifiers have in BiGG, VMH, KEGG or MetaCyc, so a group may be only a fragment of its pathway.

1. rxn02313 (rxn02313_c), EC 1.1.1.-
   NADPH + H+ + L-Sorbose 1P <=> NADP + Sorbitol 6-phosphate  (cytosol)
   Genes: 1256214_._3_._peg_._1717

2. D-sorbitol-6-phosphate:NAD 2-oxidoreductase (rxn03886_c), EC 1.1.1.140
   NAD + Sorbitol 6-phosphate <=> NADH + H+ + D-fructose-6-phosphate  (cytosol)
   Genes: 1256214_._3_._peg_._2942 or 1256214_._3_._peg_._2942

3. ATP:6-deoxy-L-galactose 1-phosphotransferase (rxn02262_c), EC 2.7.1.52
   ATP + L-Fucose <=> ADP + H+ + L-Fucose 1-phosphate  (cytosol)
   Genes: 1256214_._3_._peg_._2361

4. ATP:D-fructose 1-phosphotransferase (rxn00627_c), EC 2.7.1.3
   ATP + D-Fructose <=> ADP + H+ + D-fructose-1-phosphate  (cytosol)
   Genes: 1256214_._3_._peg_._2756

5. ATP:D-fructose-1-phosphate 6-phosphotransferase (rxn01492_c), EC 2.7.1.56
   ATP + D-fructose-1-phosphate <=> ADP + H+ + D-fructose-1,6-bisphosphate  (cytosol)
   Genes: ((1256214_._3_._peg_._1663 or 1256214_._3_._peg_._192) and 1256214_._3_._peg_._2361) or 1256214_._3_._peg_._428

6. D-Fructose 1-phosphate D-glyceraldehyde-3-phosphate-lyase (rxn01870_c), EC 4.1.2.13
   D-fructose-1-phosphate <=> Glycerone-phosphate + D-Glyceraldehyde  (cytosol)
   Genes: 1256214_._3_._peg_._2183 or 1256214_._3_._peg_._2787

7. L-Rhamnulose-1-phosphate lactaldehyde-lyase (rxn01621_c), EC 4.1.2.19
   L-Rhamnulose 1-phosphate <=> Glycerone-phosphate + L-Lactaldehyde  (cytosol)
   Genes: 1256214_._3_._peg_._17 or 1256214_._3_._peg_._510

8. D-Mannose 6-phosphate 1,6-phosphomutase (rxn01329_c), EC 5.4.2.8
   D-mannose-6-phosphate <=> D-Mannose1-phosphate  (cytosol)
   Genes: 1256214_._3_._peg_._2222